One subsystem of Generated by homology with MetaCyc database (JunGeng/Microbiota-D3), a genome-scale metabolic model of Clostridium sp. HGF2: 4 reactions and 3 genes.

- (S)-malate ⇌ fumarate + H2O in the system. fumarase;fumarate hydratase;fumarase C;fumarase A;fumarase B (EC 4.2.1.2), encoded by WP_008819108.1. Rhea 12463; KEGG R01082.
- acetyl-CoA + oxaloacetate + H2O → citrate + CoA + H+ in the system. citrate synthase (EC 2.3.3.16, 2.3.3.1), encoded by WP_008817817.1. Rhea 16846; KEGG R00351.
- citrate ⇌ cis-aconitate + H2O in the system. citrate hydro-lyase;citrate dehydratase;citrate hydro-lyase (cis-aconitate-forming);aconitase;aconitate hydratase;Cytoplasmic aconitate hydratase, encoded by WP_009588248.1. Rhea 10231; KEGG R01325.
- cis-aconitate + H2O ⇌ D-threo-isocitrate in the system. D-threo-isocitrate hydro-lyase (cis-aconitate-forming);aconitate hydratase;aconitase, encoded by WP_009588248.1. Rhea 22147; KEGG R01900.

Subsystem: TCA cycle V (2-oxoglutarate:ferredoxin oxidoreductase)